S1SBMLmodel (MolecularBioinformatics/NAD-GSMM): Serine and glycine biosynthesis
Organism: Homo sapiens
5 reactions and 5 genes.

reaction | equation | compartment | EC | gene rule | PMID
PGCD 3-Phospho-D-glycerate + NAD+ --> 3-Phosphonooxypyruvate + NADH + H+ | 3-Phospho-D-glycerate + NAD <-> 3-Phosphonooxypyruvate + H + NADH | unknownCompartment1 | 1.1.1.95 | PHGDH | -
PSERT 3-Phosphonooxypyruvate + L-Glutamate --> O-Phospho-L-serine + 2-Oxoglutarate | 3-Phosphonooxypyruvate + L-Glutamate <-> 2-Oxoglutarate + O-Phospho-L-serine | unknownCompartment1 | 2.6.1.52 | PSAT1 | -
PSP L O-Phospho-L-serine + H2O --> L-Serine + Orthophosphate | H2O + O-Phospho-L-serine -> Orthophosphate + L-Serine | unknownCompartment1 | 3.1.3.3 | PSPH | -
GHMT2r Tetrahydrofolate + L-Serine --> 5,10-Methylenetetrahydrofolate + Glycine + H2O | L-Serine + Tetrahydrofolate <-> Glycine + H2O + 5,10-Methylenetetrahydrofolate | unknownCompartment1 | 2.1.2.1 | SHMT1 | -
GHMT2rm Tetrahydrofolate + L-Serine --> 5,10-Methylenetetrahydrofolate + Glycine + H2O | L-Serine + Tetrahydrofolate <-> Glycine + H2O + 5,10-Methylenetetrahydrofolate | unknownCompartment2 | 2.1.2.1 | SHMT2 | -

Genes: PHGDH, PSAT1, PSPH, SHMT1, SHMT2